A KEGG organism pathway
Organism: Cellulomonas shaoxiangyii (Prokaryotes > Bacteria > Actinomycetota > Cellulomonas)
Projected from a reference pathway through KEGG orthologs, so not all of it need apply to this organism.

Reaction sequence 1 (genes listed for only part of it):
(1) Sulfate => Adenylyl sulfate. ATP + Sulfate <=> Diphosphate + Adenylyl sulfate (R00529, EC 2.7.7.4). Catalysed by sulfate adenylyltransferase subunit 1: E5225_09585; sulfate adenylyltransferase subunit 2: cysD (E5225_09580).
(2) Adenylyl sulfate => 3'-Phosphoadenylyl sulfate. Reaction R00509. No gene is listed for this step.
(3) 3'-Phosphoadenylyl sulfate => Sulfite. Thioredoxin + 3'-Phosphoadenylyl sulfate <=> Thioredoxin disulfide + Sulfite + Adenosine 3',5'-bisphosphate (R02021, EC 1.8.4.8). Catalysed by phosphoadenosine phosphosulfate reductase: E5225_09575.
(4) Sulfite => Hydrogen sulfide. Hydrogen sulfide + 3 NADP+ + 3 H2O <=> Sulfite + 3 NADPH + 3 H+ (R00858, EC 1.8.1.2). Catalysed by sulfite reductase (NADPH) flavoprotein alpha-component: E5225_09360. Alternatively: Hydrogen sulfide + 6 Oxidized ferredoxin + 3 H2O <=> Sulfite + 6 Reduced ferredoxin + 6 H+ (R00859, EC 1.8.7.1). Catalysed by sulfite reductase (ferredoxin): E5225_09570.

Further reactions:
* Hydrogen sulfide => L-Cysteine. O-Acetyl-L-serine + Hydrogen sulfide <=> L-Cysteine + Acetate (R00897, EC 2.5.1.47). Catalysed by cysteine synthase: cysK (E5225_11195).

Other genes on the map:
* E5225_10220: DoxX family protein [K16937; EC 1.8.5.2]

This pathway is Sulfur cycle - Cellulomonas shaoxiangyii.
KEGG pathway celz01320
Class: Pathway map

Modules complete in this genome:
* Cysteine biosynthesis, serine => cysteine (M00021)
